Transport in an organism or community that the file does not name
Subsystem of SRR9222178.asm1 (Gibbons-Lab/2021_microbiome_course_data), a genome-scale metabolic model of an organism or community that the file does not name. It holds 146 reactions and 95 genes.
The model file names no subsystems; reactions are grouped by the subsystem or pathway that their identifiers have in BiGG, VMH, KEGG or MetaCyc, so a group may be only a fragment of its pathway.

1. 2 Phosphoglycolate transport inout via proton symport (2PGLYCt6)
   2-Phosphoglycolate [extracellular space] + H+ [extracellular space] ⇌ 2-Phosphoglycolate [cytosol] + H+ [cytosol]

2. MNXR68734 (4HBAt)
   4-Hydroxy-benzyl alcohol [extracellular space] ⇌ 4-Hydroxy-benzyl alcohol [cytosol]

3. 6 Phospho D gluconate transport inout via proton symport (6PGCt6)
   6-Phospho-D-gluconate [extracellular space] + H+ [extracellular space] ⇌ 6-Phospho-D-gluconate [cytosol] + H+ [cytosol]

4. Acetoacetate transport (transport mechanism unknown - evidence from biolog data) (ACAC_Et)
   Acetoacetate [extracellular space] ⇌ Acetoacetate [cytosol]

5. N-Acetyl-D-glucosamine transport via PEP:Pyr PTS (ACGApts)
   N-Acetyl-D-glucosamine [extracellular space] + Phosphoenolpyruvate [cytosol] → N-Acetyl-D-glucosamine 6-phosphate [cytosol] + Pyruvate [cytosol]
   Genes: k141_0_62

6. Galactose transport via PTS (GALpts)
   D-Galactose [extracellular space] + Phosphoenolpyruvate [cytosol] ⇌ D-Galactose 6-phosphate [cytosol] + Pyruvate [cytosol]
   Genes: k141_0_62

7. L-alanine transport via ABC system (ALAabc)
   L-Alanine [extracellular space] + ATP [cytosol] + H2O [cytosol] → ADP [cytosol] + L-Alanine [cytosol] + H+ [cytosol] + Phosphate [cytosol]
   Genes: k141_148_18 or k141_182_189 or k141_182_190 or k141_189_35 or (k141_118_97 and k141_182_193)

8. ARBT6Pt
   Arbutin 6-phosphate [extracellular space] ⇌ Arbutin 6-phosphate [cytosol]

9. Arbutin transport via PEPPyr PTS (ARBTpts)
   Arbutin [extracellular space] + Phosphoenolpyruvate [cytosol] → Arbutin 6-phosphate [cytosol] + Pyruvate [cytosol]
   Genes: k141_0_62

10. L-arabinose transport via proton symport (ARBt2r)
   L-Arabinose [extracellular space] + H+ [extracellular space] → L-Arabinose [cytosol] + H+ [cytosol]
   Genes: k141_188_12

11. L-ascorbate transport via PEP:Pyr PTS (ASCBpts)
   L-Ascorbate [extracellular space] + Phosphoenolpyruvate [cytosol] → L-ascorbate-6-phosphate [cytosol] + Pyruvate [cytosol]
   Genes: k141_0_62

12. L asparagine reversible transport via proton symport (ASNt2r)
   L-Asparagine [extracellular space] + H+ [extracellular space] → L-Asparagine [cytosol] + H+ [cytosol]
   Genes: k141_115_12

13. L-aspartate transport via ABC system (ASPabc), EC 3.6.3.21
   L-Aspartate [extracellular space] + ATP [cytosol] + H2O [cytosol] → ADP [cytosol] + L-Aspartate [cytosol] + H+ [cytosol] + Phosphate [cytosol]
   Genes: k141_118_92 or k141_148_18 or k141_182_189 or k141_182_190 or k141_189_35 or (k141_182_189 and k141_52_23)

14. L aspartate reversible transport via proton symport (ASPt2r)
   L-Aspartate [extracellular space] + H+ [extracellular space] → L-Aspartate [cytosol] + H+ [cytosol]
   Genes: k141_115_12 or k141_189_71 or k141_78_13 or k141_97_5

15. Biotin ABC transporter (BTNt)
   ATP [cytosol] + Biotin [extracellular space] + H2O [cytosol] → ADP [cytosol] + Biotin [cytosol] + H+ [cytosol] + Phosphate [cytosol]
   Genes: k141_148_18 and k141_154_7

16. Cytochrome c peroxidase (CCPpp)
   2 Ferrocytochrome c C42H53FeN8O6S2 [cytosol] + Hydrogen peroxide [periplasm] → 2 Ferricytochrome c C42H52FeN8O6S2 [cytosol] + 2 H2O [periplasm]
   Genes: k141_148_27

17. Cadmium transport out via ABC system (CD2abc1), EC 3.6.3.3, 3.6.3.46
   ATP [cytosol] + Cadmium [cytosol] + H2O [cytosol] → ADP [cytosol] + Cadmium [extracellular space] + H+ [cytosol] + Phosphate [cytosol]
   Genes: k141_163_9 or k141_182_41

18. Cellobiose transport (transport mechanism unknown - evidence from biolog data) (CELLB_Et)
   Cellobiose [extracellular space] ⇌ Cellobiose [cytosol]

19. Choline sulfate transport in via ABC system (CHOLSabc_1)
   ATP [cytosol] + Choline sulfate [extracellular space] + H2O [cytosol] → ADP [cytosol] + Choline sulfate [cytosol] + H+ [cytosol] + Phosphate [cytosol]
   Genes: k141_135_29 or k141_148_26

20. Cobalt transport via ABC system (COabc)
   ATP [cytosol] + Co2+ [extracellular space] + H2O [cytosol] → ADP [cytosol] + Co2+ [cytosol] + H+ [cytosol] + Phosphate [cytosol]
   Genes: k141_148_18 or k141_189_28 or (k141_118_73 and k141_189_23)

21. L-carnitine transport via ABC system (CRNabc)
   ATP [cytosol] + L-Carnitine [extracellular space] + H2O [cytosol] → ADP [cytosol] + L-Carnitine [cytosol] + H+ [cytosol] + Phosphate [cytosol]
   Genes: k141_135_29 or k141_135_71 or k141_148_26

22. L-cysteine transport via ABC system (CYSabc), EC 3.6.3.21
   ATP [cytosol] + L-Cysteine [extracellular space] + H2O [cytosol] → ADP [cytosol] + L-Cysteine [cytosol] + H+ [cytosol] + Phosphate [cytosol]
   Genes: k141_148_18 or k141_182_189 or k141_182_190 or k141_189_35 or (k141_182_188 and k141_189_34 and k141_189_35)

23. D-alanine transport via proton symport (DALAt2r)
   D-Alanine [extracellular space] + H+ [extracellular space] → D-Alanine [cytosol] + H+ [cytosol]
   Genes: k141_52_42 or k141_70_25

24. Diacetyl diffusion (DIACTt)
   Diacetyl [cytosol] ⇌ Diacetyl [extracellular space]

25. Dipeptide transport via ABC system  ala asp (DIPEPabc1)
   Ala L asp L [extracellular space] + ATP [cytosol] + H2O [cytosol] → ADP [cytosol] + Ala L asp L [cytosol] + H+ [cytosol] + Phosphate [cytosol]
   Genes: k141_147_6 and k141_76_38

26. Dipeptide transport via ABC system  gly glu (DIPEPabc10)
   ATP [cytosol] + Gly glu L [extracellular space] + H2O [cytosol] → ADP [cytosol] + Gly glu L [cytosol] + H+ [cytosol] + Phosphate [cytosol]
   Genes: k141_147_6 and k141_76_38

27. Dipeptide transport via ABC system  met ala (DIPEPabc12)
   ATP [cytosol] + H2O [cytosol] + Met L ala L C8H16N2O3S [extracellular space] → ADP [cytosol] + H+ [cytosol] + Met L ala L C8H16N2O3S [cytosol] + Phosphate [cytosol]
   Genes: k141_147_6 and k141_76_38

28. Dipeptide transport via ABC system  gly asp (DIPEPabc13)
   ATP [cytosol] + Gly asp L [extracellular space] + H2O [cytosol] → ADP [cytosol] + Gly asp L [cytosol] + H+ [cytosol] + Phosphate [cytosol]
   Genes: k141_147_6 and k141_76_38

29. Dipeptide transport via ABC system  gly pro L (DIPEPabc14)
   ATP [cytosol] + Gly pro L C7H12N2O3 [extracellular space] + H2O [cytosol] → ADP [cytosol] + Gly pro L C7H12N2O3 [cytosol] + H+ [cytosol] + Phosphate [cytosol]
   Genes: k141_147_6 and k141_76_38

30. Dipeptide transport via ABC system  cgly (DIPEPabc15)
   ATP [cytosol] + Cys Gly [extracellular space] + H2O [cytosol] → ADP [cytosol] + Cys Gly [cytosol] + H+ [cytosol] + Phosphate [cytosol]
   Genes: k141_147_6 and k141_76_38

31. Dipeptide transport via ABC system  ala glu (DIPEPabc3)
   Ala L glu L [extracellular space] + ATP [cytosol] + H2O [cytosol] → ADP [cytosol] + Ala L glu L [cytosol] + H+ [cytosol] + Phosphate [cytosol]
   Genes: k141_147_6 and k141_76_38

32. Dipeptide transport via ABC system  gly asn (DIPEPabc8)
   ATP [cytosol] + Gly asn L [extracellular space] + H2O [cytosol] → ADP [cytosol] + Gly asn L [cytosol] + H+ [cytosol] + Phosphate [cytosol]
   Genes: k141_147_6 and k141_76_38

33. 5-Deoxy-D-ribose transport by diffusion (DRIBtex_1)
   5'-deoxyribose [cytosol] → 5'-deoxyribose [extracellular space]

34. S-methyl-5-thio-D-ribose 1-phosphate transport via diffusion (DRU1Ptex)
   5-Methylthio-5-deoxy-D-ribulose 1-phosphate [cytosol] → 5-Methylthio-5-deoxy-D-ribulose 1-phosphate [extracellular space]

35. D-serine transport via proton symport (DSERt2)
   H+ [extracellular space] + D-Serine [extracellular space] → H+ [cytosol] + D-Serine [cytosol]
   Genes: k141_52_42

36. 1-deoxy-d-xyluose transport (DXYLUDtex)
   1-deoxy-D-xylulose [extracellular space] ⇌ 1-deoxy-D-xylulose [periplasm]

37. Iron (II) transport via ABC system (FE2abc)
   ATP [cytosol] + Fe2+ [extracellular space] + H2O [cytosol] → ADP [cytosol] + Fe2+ [cytosol] + H+ [cytosol] + Phosphate [cytosol]
   Genes: k141_78_140 or k141_84_4 or (k141_84_4 and k141_84_5)

38. Iron (III) transport via ABC system (FE3abc), EC 3.6.3.30
   ATP [cytosol] + Iron (Fe3+) [extracellular space] + H2O [cytosol] → ADP [cytosol] + Iron (Fe3+) [cytosol] + H+ [cytosol] + Phosphate [cytosol]
   Genes: k141_145_3 or k141_78_140 or k141_78_141 or k141_78_54 or (k141_216_56 and k141_78_141) or (k141_78_140 and k141_78_141) or (k141_78_141 and k141_78_54)

39. Iron  III  dicitrate transport via ABC system (FEDCabc)
   ATP [cytosol] + 2 Citrate [extracellular space] + Iron (Fe3+) [extracellular space] + H2O [cytosol] → ADP [cytosol] + 2 Citrate [cytosol] + Iron (Fe3+) [cytosol] + H+ [cytosol] + Phosphate [cytosol]
   Genes: k141_78_140 or k141_78_141 or (k141_78_140 and k141_78_141) or (k141_78_140 and k141_78_141 and k141_78_142)

40. Formate transport in via proton symport (FORt2)
   Formate [extracellular space] + H+ [extracellular space] → Formate [cytosol] + H+ [cytosol]
   Genes: k141_202_15

41. D-fructose transport via PEP:Pyr PTS (FRUpts)
   D-Fructose [extracellular space] + Phosphoenolpyruvate [cytosol] → D-Fructose 1-phosphate [cytosol] + Pyruvate [cytosol]
   Genes: k141_0_62 or k141_118_99

42. Fumarate reversible transport via symport (FUMt2r)
   Fumarate [extracellular space] + H+ [extracellular space] → Fumarate [cytosol] + H+ [cytosol]
   Genes: k141_61_25 or k141_97_5

43. D-Galactarate transport (transport mechanism unknown - evidence from biolog data) (GALCT_D_Et)
   D-Galactarate [extracellular space] ⇌ D-Galactarate [cytosol]

44. Galactitol transport via PEP:Pyr PTS (GALTpts)
   Galactitol [extracellular space] + Phosphoenolpyruvate [cytosol] → Galactitol 1-phosphate [cytosol] + Pyruvate [cytosol]
   Genes: k141_0_62

45. D galactose transport in via proton symport (GALt2)
   D-Galactose [extracellular space] + H+ [extracellular space] → D-Galactose [cytosol] + H+ [cytosol]
   Genes: k141_188_12

46. D-glucosamine transport via PEP:Pyr PTS (GAMpts)
   D-Glucosamine [extracellular space] + Phosphoenolpyruvate [cytosol] → D-Glucosamine 6-phosphate [cytosol] + Pyruvate [cytosol]
   Genes: k141_0_62

47. D-glucose transport via ABC system (GLCabc), EC 3.6.3.17
   ATP [cytosol] + D-Glucose [extracellular space] + H2O [cytosol] → ADP [cytosol] + D-Glucose [cytosol] + H+ [cytosol] + Phosphate [cytosol]
   Genes: k141_0_37

48. D-glucose transport via PEP:Pyr PTS (GLCpts)
   D-Glucose [extracellular space] + Phosphoenolpyruvate [cytosol] → D-Glucose 6-phosphate [cytosol] + Pyruvate [cytosol]
   Genes: k141_0_62

49. L-glutamine transport via ABC system (GLNabc), EC 3.6.3.21
   ATP [cytosol] + L-Glutamine [extracellular space] + H2O [cytosol] → ADP [cytosol] + L-Glutamine [cytosol] + H+ [cytosol] + Phosphate [cytosol]
   Genes: k141_148_18 or k141_182_189 or k141_182_190 or k141_189_35 or k141_76_78 or (k141_182_190 and k141_87_6) or (k141_0_79 and k141_118_92 and k141_189_34) or (k141_182_188 and k141_182_189 and k141_182_190) or (k141_189_34 and k141_189_36 and k141_52_23)

50. L-glutamate transport via ABC system (GLUabc), EC 3.6.3.21
   ATP [cytosol] + L-Glutamate [extracellular space] + H2O [cytosol] → ADP [cytosol] + L-Glutamate [cytosol] + H+ [cytosol] + Phosphate [cytosol]
   Genes: k141_118_92 or k141_148_18 or k141_182_189 or k141_182_190 or k141_189_35 or (k141_182_189 and k141_52_23)

51. L glutamate transport via proton symport  reversible (GLUt2r)
   L-Glutamate [extracellular space] + H+ [extracellular space] → L-Glutamate [cytosol] + H+ [cytosol]
   Genes: k141_189_71 or k141_78_13 or k141_97_5

52. Na+/glutamate symport (GLUt4)
   L-Glutamate [extracellular space] + Sodium [extracellular space] → L-Glutamate [cytosol] + Sodium [cytosol]
   Genes: k141_120_46 or k141_163_19 or k141_189_71 or k141_78_13 or k141_97_5

53. Glycine betaine transport via ABC system (GLYBabc)
   ATP [cytosol] + Glycine betaine [extracellular space] + H2O [cytosol] → ADP [cytosol] + Glycine betaine [cytosol] + H+ [cytosol] + Phosphate [cytosol]
   Genes: k141_135_29 or k141_135_71 or k141_148_26 or k141_78_106 or (k141_135_29 and k141_148_26)

54. Sn-Glycerol 3-phosphate transport via ABC system (GLYC3Pabc), EC 3.6.3.20
   ATP [cytosol] + Glycerol 3-phosphate [extracellular space] + H2O [cytosol] → ADP [cytosol] + Glycerol 3-phosphate [cytosol] + H+ [cytosol] + Phosphate [cytosol]
   Genes: k141_0_37

55. Glycine transport via ABC system (GLYabcpp)
   ATP [cytosol] + Glycine [periplasm] + H2O [cytosol] → ADP [cytosol] + Glycine [cytosol] + H+ [cytosol] + Phosphate [cytosol]
   Genes: (k141_118_97 and k141_148_15) or (k141_0_79 and k141_0_80 and k141_0_81 and k141_118_92)

56. Glutathione transport (GTHRDt2_1)
   ATP [cytosol] + Reduced glutathione [extracellular space] + H2O [cytosol] → ADP [cytosol] + Reduced glutathione [cytosol] + H+ [cytosol] + Phosphate [cytosol]
   Genes: k141_76_40 or (k141_189_34 and k141_189_35) or (k141_189_34 and k141_52_23) or (k141_76_38 and k141_76_40)

57. H2s transport (diffusion) (H2St1)
   Hydrogen sulfide [cytosol] ⇌ Hydrogen sulfide [extracellular space]
   Genes: none (spontaneous)

58. Heme transport via ABC system (HEMEti), EC 3.6.3.41
   ATP [cytosol] + H2O [cytosol] + Protoheme [extracellular space] → ADP [cytosol] + H+ [cytosol] + Protoheme [cytosol] + Phosphate [cytosol]
   Genes: k141_78_54

59. L-histidine transport via ABC system (HISabc), EC 3.6.3.21
   ATP [cytosol] + H2O [cytosol] + L-Histidine [extracellular space] → ADP [cytosol] + H+ [cytosol] + L-Histidine [cytosol] + Phosphate [cytosol]
   Genes: k141_148_18 or k141_182_189 or k141_182_190 or k141_189_34 or k141_189_35 or k141_52_23

60. Hydroxymethl pyrimidine phosphate ABC transport (HMPPtr)
   4-Amino-5-hydroxymethyl-2-methylpyrimidine [extracellular space] + ATP [cytosol] + H2O [cytosol] → 4-Amino-5-hydroxymethyl-2-methylpyrimidine [cytosol] + ADP [cytosol] + H+ [cytosol] + Phosphate [cytosol]
   Genes: k141_189_28 or k141_36_9

61. Na+/succinate symporter (HMR_9610)
   Sodium [extracellular space] + Succinate [extracellular space] → Sodium [cytosol] + Succinate [cytosol]
   Genes: k141_78_145

62. L-isoleucine transport via ABC system (ILEabc)
   ATP [cytosol] + H2O [cytosol] + L-Isoleucine [extracellular space] → ADP [cytosol] + H+ [cytosol] + L-Isoleucine [cytosol] + Phosphate [cytosol]
   Genes: k141_148_18 or k141_182_189 or k141_182_190 or k141_189_35 or (k141_118_97 and k141_182_193)

63. L isoleucine reversible transport via proton symport (ILEt2r)
   H+ [extracellular space] + L-Isoleucine [extracellular space] → H+ [cytosol] + L-Isoleucine [cytosol]
   Genes: k141_135_12 or (k141_135_11 and k141_135_12)

64. Myo-Inositol transport (transport mechanism unknown - evidence from biolog data) (INOST_Et)
   Myo-Inositol [extracellular space] ⇌ Myo-Inositol [cytosol]

65. Inositol transport in via ABC transport (INSTabc)
   ATP [cytosol] + H2O [cytosol] + Myo-Inositol [extracellular space] → ADP [cytosol] + H+ [cytosol] + Myo-Inositol [cytosol] + Phosphate [cytosol]
   Genes: k141_145_3

66. Lactose transport via ABC system (import) (LCTSabc)
   ATP [cytosol] + H2O [cytosol] + Lactose [extracellular space] → ADP [cytosol] + H+ [cytosol] + Lactose [cytosol] + Phosphate [cytosol]
   Genes: k141_76_39

67. Cysteate transport via ABC system (LCYSTabc)
   L-Cysteate [extracellular space] + ATP [cytosol] + H2O [cytosol] → L-Cysteate [cytosol] + ADP [cytosol] + H+ [cytosol] + Phosphate [cytosol]
   Genes: k141_78_105 and k141_78_106

68. L-leucine transport via ABC system (LEUabc)
   ATP [cytosol] + H2O [cytosol] + L-Leucine [extracellular space] → ADP [cytosol] + H+ [cytosol] + L-Leucine [cytosol] + Phosphate [cytosol]
   Genes: k141_148_18 or k141_182_189 or k141_182_190 or k141_189_35 or (k141_118_97 and k141_182_193)

69. L leucine reversible transport via proton symport (LEUt2r)
   H+ [extracellular space] + L-Leucine [extracellular space] → H+ [cytosol] + L-Leucine [cytosol]
   Genes: k141_135_12 or k141_189_75 or (k141_135_11 and k141_135_12)

70. L LACt3 (L_LACt3)
   H+ [extracellular space] + L-Lactate [cytosol] → H+ [cytosol] + L-Lactate [extracellular space]
   Genes: k141_118_84

71. MALTHPabc
   ATP [cytosol] + H2O [cytosol] + Maltoheptaose [extracellular space] → ADP [cytosol] + H+ [cytosol] + Maltoheptaose [cytosol] + Phosphate [cytosol]
   Genes: k141_0_37

72. Maltose transport via ABC system (MALTabc), EC 3.6.3.19
   ATP [cytosol] + H2O [cytosol] + Maltose [extracellular space] → ADP [cytosol] + H+ [cytosol] + Maltose [cytosol] + Phosphate [cytosol]
   Genes: k141_0_37

73. Maltose transport via PEP:Pyr PTS (MALTpts)
   Maltose [extracellular space] + Phosphoenolpyruvate [cytosol] → Maltose 6'-phosphate [cytosol] + Pyruvate [cytosol]
   Genes: k141_0_62

74. Malate HNa lactate antiporter (MALt10)
   2 H+ [extracellular space] + L-Lactate [cytosol] + L-Malate [extracellular space] + Sodium [cytosol] → 2 H+ [cytosol] + L-Lactate [extracellular space] + L-Malate [cytosol] + Sodium [extracellular space]
   Genes: k141_123_19

75. L malate reversible transport via proton symport (MALt2r)
   H+ [extracellular space] + L-Malate [extracellular space] → H+ [cytosol] + L-Malate [cytosol]
   Genes: k141_115_12 or k141_61_25 or k141_97_5

76. Namalate symporter (MALt4)
   L-Malate [extracellular space] + Sodium [extracellular space] → L-Malate [cytosol] + Sodium [cytosol]
   Genes: k141_61_25 or k141_78_145

77. Na+/malate symporter (MALt5)
   L-Malate [extracellular space] + Sodium [extracellular space] → L-Malate [periplasm] + Sodium [periplasm]
   Genes: k141_61_25

78. D-mannose transport via PEP:Pyr PTS (MANpts)
   D-Mannose [extracellular space] + Phosphoenolpyruvate [cytosol] → D-Mannose 6-phosphate [cytosol] + Pyruvate [cytosol]
   Genes: k141_0_62

79. D-methionine transport via ABC system (METDabc)
   ATP [cytosol] + H2O [cytosol] + D-Methionine [extracellular space] → ADP [cytosol] + H+ [cytosol] + D-Methionine [cytosol] + Phosphate [cytosol]
   Genes: (k141_135_71 and k141_135_72) or (k141_182_189 and k141_189_35) or (k141_135_71 and k141_135_72 and k141_189_55) or (k141_135_71 and k141_135_72 and k141_189_77) or (k141_135_71 and k141_135_72 and k141_189_76 and k141_189_77)

80. L-Methionine S-oxide transport via ABC system (METSOX1abc)
   ATP [cytosol] + H2O [cytosol] + L-Methionine Sulfoxide [extracellular space] → ADP [cytosol] + H+ [cytosol] + L-Methionine Sulfoxide [cytosol] + Phosphate [cytosol]
   Genes: k141_135_71 and k141_189_77

81. L-Methionine R-oxide transport via ABC system (METSOX2abc)
   ATP [cytosol] + H2O [cytosol] + L-methionine-R-sulfoxide [extracellular space] → ADP [cytosol] + H+ [cytosol] + L-methionine-R-sulfoxide [cytosol] + Phosphate [cytosol]
   Genes: k141_135_71 and k141_189_77

82. L methionine R oxide transport via ABC system (METSRabc)
   ATP [cytosol] + H2O [cytosol] + L methionine R oxide [extracellular space] → ADP [cytosol] + H+ [cytosol] + L methionine R oxide [cytosol] + Phosphate [cytosol]
   Genes: (k141_182_189 and k141_189_35) or (k141_135_71 and k141_135_72 and k141_189_77)

83. L methionine S oxide transport via ABC system (METSabc)
   ATP [cytosol] + H2O [cytosol] + L Methionine S oxide [extracellular space] → ADP [cytosol] + H+ [cytosol] + L Methionine S oxide [cytosol] + Phosphate [cytosol]
   Genes: (k141_182_189 and k141_189_35) or (k141_135_71 and k141_135_72 and k141_189_77)

84. L-methionine transport via ABC system (METabc)
   ATP [cytosol] + H2O [cytosol] + L-Methionine [extracellular space] → ADP [cytosol] + H+ [cytosol] + L-Methionine [cytosol] + Phosphate [cytosol]
   Genes: k141_148_18 or k141_182_189 or k141_182_190 or k141_189_35 or (k141_123_18 and k141_135_71) or (k141_135_71 and k141_135_72) or (k141_135_71 and k141_189_55) or (k141_182_189 and k141_189_35) or (k141_135_71 and k141_135_72 and k141_189_55) or (k141_135_71 and k141_135_72 and k141_189_77)

85. Na+/fumarate symporter (MFUMt8)
   Fumarate [extracellular space] + Sodium [extracellular space] → Fumarate [cytosol] + Sodium [cytosol]
   Genes: k141_78_145

86. Magnesium transport in/out via permease (no H+) (MGt5)
   Magnesium [cytosol] ⇌ Magnesium [extracellular space]
   Genes: k141_0_12 or k141_52_64

87. Mannitol transport via PEP:Pyr PTS (MNLpts)
   D-Mannitol [extracellular space] + Phosphoenolpyruvate [cytosol] → D-Mannitol 1-phosphate [cytosol] + Pyruvate [cytosol]
   Genes: k141_0_62 or k141_118_99

88. Manganese transport via ABC system (MNabc), EC 3.6.3.35
   ATP [cytosol] + H2O [cytosol] + Manganese [extracellular space] → ADP [cytosol] + H+ [cytosol] + Manganese [cytosol] + Phosphate [cytosol]
   Genes: k141_118_73 or k141_123_10 or k141_189_23 or k141_36_9 or k141_78_140

89. Molybdate transport via ABC system (MOBDabc), EC 3.6.3.29
   ATP [cytosol] + H2O [cytosol] + Molybdate [extracellular space] → ADP [cytosol] + H+ [cytosol] + Molybdate [cytosol] + Phosphate [cytosol]
   Genes: k141_182_193 or k141_52_75 or k141_52_76 or (k141_120_41 and k141_182_193) or (k141_120_41 and k141_52_75) or (k141_120_41 and k141_182_193 and k141_52_76) or (k141_120_41 and k141_52_75 and k141_52_76)

90. Methanesulfonate transport via ABC system (MSO3abc)
   ATP [cytosol] + H2O [cytosol] + Methanesulfonate [extracellular space] → ADP [cytosol] + H+ [cytosol] + Methanesulfonate [cytosol] + Phosphate [cytosol]
   Genes: k141_78_105 and k141_78_106

91. Potassium/sodium symport system (periplasm) (NAKt2pp)
   Potassium [periplasm] + Sodium [periplasm] → Potassium [cytosol] + Sodium [cytosol]
   Genes: k141_28_10

92. Potassium transport via uniport (facilitated diffusion) (Kt1)
   Potassium [extracellular space] ⇌ Potassium [cytosol]
   Genes: k141_0_67

93. Ammonium transport out via K+ antiport (NH4t4)
   Potassium [cytosol] + Ammonium [extracellular space] → Potassium [extracellular space] + Ammonium [cytosol]
   Genes: k141_135_9

94. Cadminum transport out via antiport (CD2t4)
   Cadmium [cytosol] + H+ [extracellular space] + Potassium [extracellular space] → Cadmium [extracellular space] + H+ [cytosol] + Potassium [cytosol]
   Genes: k141_120_29

95. Zinc transport out via antiport (ZN2t4)
   H+ [extracellular space] + Potassium [extracellular space] + Zinc [cytosol] → H+ [cytosol] + Potassium [cytosol] + Zinc [extracellular space]
   Genes: k141_120_29

96. Zinc transport via ABC system (ZNabc), EC 3.6.3.5
   ATP [cytosol] + H2O [cytosol] + Zinc [extracellular space] → ADP [cytosol] + H+ [cytosol] + Phosphate [cytosol] + Zinc [cytosol]
   Genes: k141_0_7 or k141_123_10 or k141_163_9

97. Sodium proton antiporter (H:NA is 2) (NAt3_2)
   2 H+ [extracellular space] + Sodium [cytosol] → 2 H+ [cytosol] + Sodium [extracellular space]
   Genes: k141_123_19

98. Ammonia ireversible transport (periplasm) (NH4tpp_1)
   H+ [periplasm] + Ammonium [periplasm] → H+ [cytosol] + Ammonium [cytosol]
   Genes: k141_135_9

99. Nickel transport via ABC system (NIabc), EC 3.6.3.24
   ATP [cytosol] + H2O [cytosol] + Nickel [extracellular space] → ADP [cytosol] + H+ [cytosol] + Nickel [cytosol] + Phosphate [cytosol]
   Genes: k141_135_72

100. Phosphate transport via ABC system (PIabc), EC 3.6.3.27
   ATP [cytosol] + H2O [cytosol] + Phosphate [extracellular space] → ADP [cytosol] + H+ [cytosol] + 2 Phosphate [cytosol]
   Genes: k141_163_14 or k141_163_15 or k141_163_16 or k141_163_17 or (k141_163_15 and k141_163_17) or (k141_163_14 and k141_163_15 and k141_163_17) or (k141_163_15 and k141_163_16 and k141_163_17) or (k141_163_14 and k141_163_15 and k141_163_16 and k141_163_17)

101. Propanoyl phosphate transport (transport mechanism unknown - evidence from biolog data) (PPAP_Et)
   Propanoyl phosphate [extracellular space] ⇌ Propanoyl phosphate [cytosol]

102. Diphosphate transport in via ABC system (PPIabc)
   ATP [cytosol] + H2O [cytosol] + Diphosphate [extracellular space] → ADP [cytosol] + H+ [cytosol] + Phosphate [cytosol] + Diphosphate [cytosol]
   Genes: k141_163_15 and k141_163_17

103. Tripeptide Opp3 transport (PROHISGLUtr)
   ATP [cytosol] + H2O [cytosol] + Proline-histidine-glutamine tripeptide [extracellular space] → ADP [cytosol] + H+ [cytosol] + Phosphate [cytosol] + Proline-histidine-glutamine tripeptide [cytosol]
   Genes: k141_147_6 and k141_147_7

104. L-proline transport via ABC system (PROabc)
   ATP [cytosol] + H2O [cytosol] + L-Proline [extracellular space] → ADP [cytosol] + H+ [cytosol] + Phosphate [cytosol] + L-Proline [cytosol]
   Genes: k141_135_71 or k141_148_18 or k141_148_26 or k141_182_189 or k141_182_190 or k141_189_35 or k141_78_54

105. Putrescine transport via ABC system (PTRCabc), EC 3.6.3.31
   ATP [cytosol] + H2O [cytosol] + Putrescine [extracellular space] → ADP [cytosol] + H+ [cytosol] + Phosphate [cytosol] + Putrescine [cytosol]
   Genes: k141_145_3 or k141_182_193 or k141_184_11 or k141_184_27 or k141_78_106 or (k141_145_3 and k141_145_4) or (k141_145_3 and k141_52_76) or (k141_145_4 and k141_189_23)

106. Riboflavin transport in via proton symport (RIBFLVt2)
   H+ [extracellular space] + Riboflavin C17H20N4O6 [extracellular space] → H+ [cytosol] + Riboflavin C17H20N4O6 [cytosol]
   Genes: k141_148_18

107. L-Rhamnose transport (transport mechanism unknown - evidence from biolog data) (RMN_Et)
   L-Rhamnose [extracellular space] ⇌ L-Rhamnose [cytosol]

108. L-rhamnose transport (ATP-dependent) (RMNabc)
   ATP [cytosol] + H2O [cytosol] + L-Rhamnose [extracellular space] → ADP [cytosol] + H+ [cytosol] + Phosphate [cytosol] + L-Rhamnose [cytosol]
   Genes: k141_147_5 and k141_147_6 and k141_147_7

109. Tripeptide transport (SERGLUGLNtr)
   ATP [cytosol] + H2O [cytosol] + Serine-glutamine-glycine tripeptide [extracellular space] → ADP [cytosol] + H+ [cytosol] + Phosphate [cytosol] + Serine-glutamine-glycine tripeptide [cytosol]
   Genes: k141_147_6 and k141_147_7

110. L-serine transport via ABC system (periplasm) (SERabcpp)
   ATP [cytosol] + H2O [cytosol] + L-Serine [periplasm] → ADP [cytosol] + H+ [cytosol] + Phosphate [cytosol] + L-Serine [cytosol]
   Genes: k141_118_97 and k141_148_15

111. Siderophore Mediated Iron Acquisition: Staphyloferrin A transport via ABC (SMIA1abc)
   ATP [cytosol] + H2O [cytosol] + Iron bound extracellular staphyloferrin B [extracellular space] → ADP [cytosol] + Fe2+ [cytosol] + H+ [cytosol] + Phosphate [cytosol] + Staphyloferrin B [cytosol]
   Genes: k141_78_140

112. STFRNBt
   Staphyloferrin B [cytosol] → Staphyloferrin B [extracellular space]

113. Siderophore Mediated Iron Acquisition: Staphyloferrin B transport via ABC (SMIA2abc)
   ATP [cytosol] + H2O [cytosol] + Iron bound extracellular staphyloferrin A [extracellular space] → ADP [cytosol] + Fe2+ [cytosol] + H+ [cytosol] + Phosphate [cytosol] + Staphyloferrin A [cytosol]
   Genes: k141_78_140

114. Siderophore Mediated Iron Acquisition: Staphyloferrin A export (SMIA1Eabc)
   ATP [cytosol] + H2O [cytosol] + Staphyloferrin A [cytosol] → ADP [cytosol] + H+ [cytosol] + Phosphate [cytosol] + Staphyloferrin A [extracellular space]
   Genes: k141_78_140

115. Sulfate transport in via proton symport (SO4t2)
   H+ [extracellular space] + Sulfate [extracellular space] → H+ [cytosol] + Sulfate [cytosol]
   Genes: k141_118_29

116. Spermidine transport via ABC system (SPMDabc), EC 3.6.3.31
   ATP [cytosol] + H2O [cytosol] + Spermidine [extracellular space] → ADP [cytosol] + H+ [cytosol] + Phosphate [cytosol] + Spermidine [cytosol]
   Genes: k141_145_3 or (k141_145_3 and k141_145_4) or (k141_145_3 and k141_52_76) or (k141_145_4 and k141_189_23)

117. Sucrose ABC transporter (periplasm) (SUCRabcpp_syn)
   ATP [cytosol] + H2O [cytosol] + Sucrose [periplasm] → ADP [cytosol] + H+ [cytosol] + Phosphate [cytosol] + Sucrose [cytosol]
   Genes: k141_145_3

118. Sucrose transport via PEP:Pyr PTS (SUCpts)
   Phosphoenolpyruvate [cytosol] + Sucrose [extracellular space] → Pyruvate [cytosol] + Sucrose 6-phosphate [cytosol]
   Genes: k141_0_62

119. Sulfate transport via ABC system (SULabc), EC 3.6.3.25
   ATP [cytosol] + H2O [cytosol] + Sulfate [extracellular space] → ADP [cytosol] + H+ [cytosol] + Phosphate [cytosol] + Sulfate [cytosol]
   Genes: k141_118_29 or k141_145_3 or k141_184_11 or (k141_120_41 and k141_182_193) or (k141_120_41 and k141_52_75) or (k141_52_75 and k141_52_76) or (k141_120_41 and k141_182_193 and k141_52_76) or (k141_120_41 and k141_52_75 and k141_52_76)

120. Sulfur diffusion (St)
   Sulfur [extracellular space] ⇌ Sulfur [cytosol]
   Genes: none (spontaneous)

121. D-tartrate transport (transport mechanism unknown - evidence from biolog data) (TARTR_D_Et)
   D-tartrate [extracellular space] ⇌ D-tartrate [cytosol]

122. Taurine transport via ABC system (TAURabc), EC 3.6.3.36
   ATP [cytosol] + H2O [cytosol] + Taurine [extracellular space] → ADP [cytosol] + H+ [cytosol] + Phosphate [cytosol] + Taurine [cytosol]
   Genes: k141_78_106 or (k141_184_11 and k141_184_12) or (k141_78_105 and k141_78_106) or (k141_184_11 and k141_184_12 and k141_78_107)

123. Thiamine transport via ABC system (THMabc)
   ATP [cytosol] + H2O [cytosol] + Thiamin [extracellular space] → ADP [cytosol] + H+ [cytosol] + Phosphate [cytosol] + Thiamin [cytosol]
   Genes: k141_189_28 or k141_36_9

124. Alpha,alpha'-Trehalose 6-phosphate transport (transport mechanism unknown - evidence from biolog data) (TRE6P_Et)
   Alpha,alpha'-Trehalose 6-phosphate [extracellular space] ⇌ Alpha,alpha'-Trehalose 6-phosphate [cytosol]

125. Trehalose  transport via ABC system (TREabc)
   ATP [cytosol] + H2O [cytosol] + Trehalose [extracellular space] → ADP [cytosol] + H+ [cytosol] + Phosphate [cytosol] + Trehalose [cytosol]
   Genes: k141_0_37

126. Trehalose transport via PEP:Pyr PTS (TREpts), EC 2.7.1.69
   Phosphoenolpyruvate [cytosol] + Trehalose [extracellular space] → Pyruvate [cytosol] + Alpha,alpha'-Trehalose 6-phosphate [cytosol]
   Genes: k141_0_62

127. Thiosulfate transport via ABC system (TSULabc), EC 3.6.3.25
   ATP [cytosol] + H2O [cytosol] + Thiosulfate [extracellular space] → ADP [cytosol] + H+ [cytosol] + Phosphate [cytosol] + Thiosulfate [cytosol]
   Genes: (k141_120_41 and k141_182_193) or (k141_120_41 and k141_52_75) or (k141_52_75 and k141_52_76) or (k141_120_41 and k141_182_193 and k141_52_76) or (k141_120_41 and k141_52_75 and k141_52_76)

128. Trithionate transport (TTONtex)
   Trithionate [extracellular space] → Trithionate [periplasm]

129. Urate permease (URATEt_1)
   H+ [extracellular space] + Urate [extracellular space] → H+ [cytosol] + Urate [cytosol]
   Genes: k141_118_103

130. Uracil transport in via proton symport (URAt2)
   H+ [extracellular space] + Uracil [extracellular space] → H+ [cytosol] + Uracil [cytosol]
   Genes: k141_118_103

131. L-valine transport via ABC system (VALabc)
   ATP [cytosol] + H2O [cytosol] + L-Valine [extracellular space] → ADP [cytosol] + H+ [cytosol] + Phosphate [cytosol] + L-Valine [cytosol]
   Genes: k141_148_18 or k141_182_189 or k141_182_190 or k141_189_35 or (k141_118_97 and k141_182_193)

132. L valine reversible transport via proton symport (VALt2r)
   H+ [extracellular space] + L-Valine [extracellular space] → H+ [cytosol] + L-Valine [cytosol]
   Genes: k141_135_12 or k141_189_75 or (k141_135_11 and k141_135_12)

133. Xanthine transport in via proton symport (XANt2)
   H+ [extracellular space] + Xanthine [extracellular space] → H+ [cytosol] + Xanthine [cytosol]
   Genes: k141_118_103

134. D-xylose transport via ABC system (XYLabc)
   ATP [cytosol] + H2O [cytosol] + D-Xylose [extracellular space] → ADP [cytosol] + H+ [cytosol] + Phosphate [cytosol] + D-Xylose [cytosol]
   Genes: k141_156_8 or (k141_147_6 and k141_147_7)

135. D-xylose transport in via proton symport (XYLt2)
   H+ [extracellular space] + D-Xylose [extracellular space] → H+ [cytosol] + D-Xylose [cytosol]
   Genes: k141_188_12

136. Facilitated diffusion (r0963)
   Folate [extracellular space] → Folate [cytosol]
   Genes: k141_148_18

137. Acetoin transport via ABC system (ACTNabc)
   R Acetoin [extracellular space] + ATP [cytosol] + H2O [cytosol] → R Acetoin [cytosol] + ADP [cytosol] + H+ [cytosol] + Phosphate [cytosol]
   Genes: k141_118_77 or (k141_118_76 and k141_118_77 and k141_189_23)

138. Acetoin efflux  via ABC system (ACTNabc1)
   R Acetoin [cytosol] + ATP [cytosol] + H2O [cytosol] → R Acetoin [extracellular space] + ADP [cytosol] + H+ [cytosol] + Phosphate [cytosol]
   Genes: k141_118_76 and k141_118_77 and k141_189_23

139. Choline transport via ABC system (CHLabc)
   ATP [cytosol] + Choline [extracellular space] + H2O [cytosol] → ADP [cytosol] + Choline [cytosol] + H+ [cytosol] + Phosphate [cytosol]
   Genes: k141_135_29 or k141_135_71 or k141_148_26 or k141_78_106 or (k141_135_29 and k141_148_26)

140. T00114b (CHLabc_rev)
   ATP [cytosol] + Choline [cytosol] + H2O [cytosol] → ADP [cytosol] + Choline [extracellular space] + H+ [cytosol] + Phosphate [cytosol]
   Genes: k141_135_71

141. Copper transport via ABC system (Cuabc), EC 3.6.3.4
   ATP [cytosol] + Copper [extracellular space] + H2O [cytosol] → ADP [cytosol] + Copper [cytosol] + H+ [cytosol] + Phosphate [cytosol]
   Genes: k141_182_41

142. Copper export via ATPase (Cut1), EC 3.6.3.4
   ATP [cytosol] + Copper [cytosol] + H2O [cytosol] → ADP [cytosol] + Copper [extracellular space] + H+ [cytosol] + Phosphate [cytosol]
   Genes: k141_182_41

143. Nitrite transport in via proton symport, reversible (NO2t2r)
   H+ [extracellular space] + Nitrite [extracellular space] → H+ [cytosol] + Nitrite [cytosol]
   Genes: k141_202_15

144. Nitrite transport out via proton antiport (NO2t3)
   H+ [extracellular space] + Nitrite [cytosol] → H+ [cytosol] + Nitrite [extracellular space]
   Genes: k141_202_15

145. D-ribose transport via ABC system (RIBabc), EC 3.6.3.17
   ATP [cytosol] + H2O [cytosol] + D-Ribose [extracellular space] → ADP [cytosol] + H+ [cytosol] + Phosphate [cytosol] + D-Ribose [cytosol]
   Genes: k141_0_37 or k141_114_12 or k141_156_8

146. D ribose transport out via ABC system (RIBabc1)
   ATP [cytosol] + H2O [cytosol] + D-Ribose [cytosol] → ADP [cytosol] + H+ [cytosol] + Phosphate [cytosol] + D-Ribose [extracellular space]
   Genes: k141_156_8

Genes: k141_0_62, k141_118_77, k141_118_76, k141_189_23, k141_148_18, k141_182_189, k141_182_190, k141_189_35, k141_118_97, k141_182_193, k141_188_12, k141_115_12, k141_118_92, k141_52_23, k141_189_71, k141_78_13, k141_97_5, k141_154_7, k141_148_27, k141_163_9, k141_182_41, k141_120_29, k141_135_29, k141_135_71, k141_148_26, k141_78_106, k141_189_28, k141_118_73, k141_182_188, k141_189_34, k141_52_42, k141_70_25, k141_147_6, k141_76_38, k141_78_140, k141_84_4, k141_84_5, k141_145_3, k141_78_141, k141_78_54, k141_216_56, k141_78_142, k141_202_15, k141_118_99, k141_61_25, k141_0_37, k141_76_78, k141_87_6, k141_0_79, k141_189_36, k141_120_46, k141_163_19, k141_148_15, k141_0_80, k141_0_81, k141_76_40, k141_36_9, k141_78_145, k141_135_12, k141_135_11, k141_0_67, k141_76_39, k141_78_105, k141_189_75, k141_118_84, k141_123_19, k141_135_72, k141_189_55, k141_189_77, k141_189_76, k141_123_18, k141_0_12, k141_52_64, k141_123_10, k141_52_75, k141_52_76, k141_120_41, k141_28_10, k141_135_9, k141_163_14, k141_163_15, k141_163_16, k141_163_17, k141_147_7, k141_184_11, k141_184_27, k141_145_4, k141_114_12, k141_156_8, k141_147_5, k141_118_29, k141_184_12, k141_78_107, k141_118_103, k141_0_7